One subsystem of Path2Models BMID000000141138, a genome-scale metabolic model of Haloquadratum walsbyi (strain DSM 16790 / HBSQ001): 1 reaction and 2 genes.
The model assigns no subsystems; reactions are grouped by the KEGG pathway of their KEGG reaction, so a group may be only a fragment of its pathway. Arrows are two-way because the pipeline did not curate directions.

reaction | equation | compartment | EC | gene rule | PMID
(5-Glutamyl)-peptide:amino-acid 5-glutamyltransferase | H(+) + an L-amino acid + leukotriene C4 <=> 5-L-glutamyl amino acid + leukotriene D4 | intracellular | 2.3.2.2 | ggt or MetaCyc_GJSR_520_MONOMER | -

Genes: ggt, MetaCyc_GJSR_520_MONOMER

Subsystem: Arachidonic acid metabolism